147 (SBRG/bigg_models): Lipopolysaccharide Biosynthesis / Recycling
Organism: an organism or community that the file does not name
71 reactions and 56 genes.

reaction | equation | compartment | EC | gene rule | PMID
ECAtpp: Enterobacterial common antigen transferase (flippase, cytoplasm to periplasm) | Undecaprenyl-diphospho N-acetylglucosamine-N-acetylmannosaminuronate-N-acetamido-4,6-dideoxy-D-galactose [cytosol] → Undecaprenyl-diphospho N-acetylglucosamine-N-acetylmannosaminuronate-N-acetamido-4,6-dideoxy-D-galactose [periplasm] | several | - | ECSF_3632 | -
ECAP1pp: Enterobacterial common antigen polymerase (periplasm) | 2 Undecaprenyl-diphospho N-acetylglucosamine-N-acetylmannosaminuronate-N-acetamido-4,6-dideoxy-D-galactose → Undecaprenyl diphosphate + (enterobacterial common antigen)x2 undecaprenyl-diphosphate + H+ | periplasm | - | ECSF_3634 and ECSF_3625 | -
ECAP2pp: Enterobacterial common antigen polymerase (periplasm) | (enterobacterial common antigen)x2 undecaprenyl-diphosphate + Undecaprenyl-diphospho N-acetylglucosamine-N-acetylmannosaminuronate-N-acetamido-4,6-dideoxy-D-galactose → Undecaprenyl diphosphate + (enterobacterial common antigen)x3 undecaprenyl-diphosphate + H+ | periplasm | - | ECSF_3634 and ECSF_3625 | -
ECAP3pp: Enterobacterial common antigen polymerase (periplasm) | Undecaprenyl-diphospho N-acetylglucosamine-N-acetylmannosaminuronate-N-acetamido-4,6-dideoxy-D-galactose + (enterobacterial common antigen)x3 undecaprenyl-diphosphate → H+ + (enterobacterial common antigen)x4 undecaprenyl-diphosphate + Undecaprenyl diphosphate | periplasm | - | ECSF_3634 and ECSF_3625 | -
ECA4OALpp: Enterobacterial common antigen (x4) O-antigen ligase (periplasm) | (enterobacterial common antigen)x4 undecaprenyl-diphosphate + core oligosaccharide lipid A → (enterobacterial common antigen)x4 core oligosaccharide lipid A + Undecaprenyl diphosphate + H+ | periplasm | - | ECSF_3457 | -
ECA4COLIPAabctex: Enterobacterial common antigen (x4) core oligosaccharide lipid A transport via ABC system (periplasm to extracellular) | H2O [cytosol] + (enterobacterial common antigen)x4 core oligosaccharide lipid A [periplasm] + ATP [cytosol] → Phosphate [cytosol] + H+ [cytosol] + (enterobacterial common antigen)x4 core oligosaccharide lipid A [extracellular] + ADP [cytosol] | several | - | ECSF_3032 and ECSF_3033 and ECSF_3031 and ECSF_4149 and ECSF_4150 | -
COLIPAKpp: Lipid A core kinase (periplasm) | Undecaprenyl diphosphate + core oligosaccharide lipid A → Undecaprenyl phosphate + core oligosaccharide lipid A diphosphate | periplasm | - | ECSF_2056 | -
COLIPAPabctex: Core oligosaccharide lipid A diphosphate transport via ABC system (periplasm to extracellular) | H2O [cytosol] + core oligosaccharide lipid A diphosphate [periplasm] + ATP [cytosol] → Phosphate [cytosol] + H+ [cytosol] + core oligosaccharide lipid A diphosphate [extracellular] + ADP [cytosol] | several | - | ECSF_3032 and ECSF_3033 and ECSF_3031 and ECSF_4149 and ECSF_4150 | -
UDCPPtppi: Undecaprenyl phosphate transport (cytoplasm to periplasm) | Undecaprenyl phosphate [periplasm] → Undecaprenyl phosphate [cytosol] | several | - | - | -
UPLA4FNT: Undecaprenyl phosphate-L-Ara4FN transferase | uridine 5''-diphospho-{beta}-4-deoxy-4-formamido-L-arabinose + Undecaprenyl phosphate → UDP + undecaprenyl phosphate-4-amino-4-formyl-L-arabinose | cytosol | - | ECSF_2134 | -
UPLA4FNF: Undecaprenyl phosphate-L-Ara4FN formylase | H2O + undecaprenyl phosphate-4-amino-4-formyl-L-arabinose → Formate + undecaprenyl phosphate-4-amino-4-deoxy-L-arabinose | cytosol | - | ECSF_2136 | -
ULA4Ntppi: Transport (cytoplasm to periplasm) | undecaprenyl phosphate-4-amino-4-deoxy-L-arabinose [cytosol] → undecaprenyl phosphate-4-amino-4-deoxy-L-arabinose [periplasm] | several | - | ECSF_2138 and ECSF_2139 | -
LA4NTpp | core oligosaccharide lipid A + undecaprenyl phosphate-4-amino-4-deoxy-L-arabinose → 4-Amino-4-deoxy-L-arabinose modified core oligosaccharide lipid A + Undecaprenyl phosphate | periplasm | - | ECSF_2137 | -
ACOLIPAabctex: Arabinose modified core oligosaccharide lipid A transport via ABC system (periplasm to extracellular) | 4-Amino-4-deoxy-L-arabinose modified core oligosaccharide lipid A [periplasm] + H2O [cytosol] + ATP [cytosol] → 4-Amino-4-deoxy-L-arabinose modified core oligosaccharide lipid A [extracellular] + ADP [cytosol] + Phosphate [cytosol] + H+ [cytosol] | several | - | ECSF_3032 and ECSF_3033 and ECSF_3031 and ECSF_4149 and ECSF_4150 | -
K2L4Aabctex: KDO(2)-lipid IV A transport via ABC system (periplasm to extracellular) | KDO(2)-lipid IV(A) [periplasm] + ATP [cytosol] + H2O [cytosol] → Phosphate [cytosol] + ADP [cytosol] + KDO(2)-lipid IV(A) [extracellular] + H+ [cytosol] | several | - | ECSF_3032 and ECSF_3033 and ECSF_3031 and ECSF_4149 and ECSF_4150 | -
KDOPS: 3-deoxy -D-manno-octulosonic -acid 8-phosphate synthase | H2O + Phosphoenolpyruvate + D-Arabinose 5-phosphate → Phosphate + 3-Deoxy-D-manno-octulosonate 8-phosphate | cytosol | 2.5.1.55 | ECSF_1191 | -
KDOPP: 3-deoxy-manno-octulosonate-8-phosphatase | H2O + 3-Deoxy-D-manno-octulosonate 8-phosphate → Phosphate + 3-Deoxy-D-manno-2-octulosonate | cytosol | 3.1.3.45 | ECSF_3030 | -
KDOCT2: 3-deoxy-manno-octulosonate cytidylyltransferase | CTP + 3-Deoxy-D-manno-2-octulosonate → Diphosphate + CMP-3-deoxy-D-manno-octulosonate | cytosol | 2.7.7.38 | ECSF_0839 | -
MOAT: 3-deoxy-D-manno-octulosonic acid transferase | CMP-3-deoxy-D-manno-octulosonate + 2,3,2'3'-Tetrakis(beta-hydroxymyristoyl)-D-glucosaminyl-1,6-beta-D-glucosamine 1,4'-bisphosphate → CMP + KDO-lipid IV(A) + H+ | cytosol | 2.4.99.12 | ECSF_3469 | -
MOAT2: 3-deoxy-D-manno-octulosonic acid transferase | CMP-3-deoxy-D-manno-octulosonate + KDO-lipid IV(A) → CMP + KDO(2)-lipid IV(A) + H+ | cytosol | 2.4.99.13 | ECSF_3469 | -
EDTXS1: Endotoxin Synthesis (lauroyl transferase) | Dodecanoyl-ACP (n-C12:0ACP) + KDO(2)-lipid IV(A) → KDO(2)-lipid IV(A) with laurate + acyl carrier protein | cytosol | 2.3.1.241 | ECSF_0953 | -
UAGAAT: UDP-N-acetylglucosamine acyltransferase | UDP-N-acetyl-D-glucosamine + (R)-3-Hydroxytetradecanoyl-[acyl-carrier protein] ⇌ acyl carrier protein + UDP-3-O-(3-hydroxytetradecanoyl)-N-acetylglucosamine | cytosol | 2.3.1.129 | ECSF_0993 and ECSF_0196 | -
UHGADA: UDP-3-O-acetylglucosamine deacetylase | H2O + UDP-3-O-(3-hydroxytetradecanoyl)-N-acetylglucosamine → UDP-3-O-(3-hydroxytetradecanoyl)-D-glucosamine + Acetate | cytosol | 3.5.1.108 | ECSF_0106 | -
U23GAAT: UDP-3-O-(3-hydroxymyristoyl)glucosamine acyltransferase | UDP-3-O-(3-hydroxytetradecanoyl)-D-glucosamine + (R)-3-Hydroxytetradecanoyl-[acyl-carrier protein] → UDP-2,3-bis(3-hydroxytetradecanoyl)glucosamine + acyl carrier protein + H+ | cytosol | 2.3.1.191 | ECSF_0194 | -
LPADSS: Lipid A disaccaride synthase | 2,3-Bis(3-hydroxytetradecanoyl)-beta-D-glucosaminyl 1-phosphate + UDP-2,3-bis(3-hydroxytetradecanoyl)glucosamine → Lipid A Disaccharide + UDP + H+ | cytosol | 2.4.1.182 | ECSF_0197 | -
TDSK: Tetraacyldisaccharide 4'kinase | Lipid A Disaccharide + ATP → H+ + 2,3,2'3'-Tetrakis(beta-hydroxymyristoyl)-D-glucosaminyl-1,6-beta-D-glucosamine 1,4'-bisphosphate + ADP | cytosol | 2.7.1.130 | ECSF_0836 | -
USHD: UDP-sugar hydrolase | H2O + UDP-2,3-bis(3-hydroxytetradecanoyl)glucosamine → UMP + 2,3-Bis(3-hydroxytetradecanoyl)-beta-D-glucosaminyl 1-phosphate + 2 H+ | cytosol | 3.6.1.54 | ECSF_0487 | -
EDTXS2: Endotoxin Synthesis (myristoyl transferase) | Myristoyl-ACP (n-C14:0ACP) + KDO(2)-lipid IV(A) with laurate → KDO(2)-lipid (A) + acyl carrier protein | cytosol | 2.3.1.243 | ECSF_1713 | -
HEPT1: Heptosyltransferase I (LPS core synthesis) | ADP-L-glycero-D-manno-heptose + KDO(2)-lipid (A) → heptosyl-kdo2-lipidA + H+ + ADP | cytosol | 2.4 | ECSF_3456 | -
HEPT2: Heptosyltransferase II (LPS core synthesis) | ADP-L-glycero-D-manno-heptose + heptosyl-kdo2-lipidA → H+ + ADP + heptosyl-heptosyl-kdo2-lipidA | cytosol | 2 | ECSF_3455 | -
HEPK1: LPS heptose kinase I (LPS core synthesis) | ATP + heptosyl-heptosyl-kdo2-lipidA → phospho-heptosyl-heptosyl-kdo2-lipidA + H+ + ADP | cytosol | - | ECSF_3465 | -
HEPT3: Heptosyltransferase III (LPS core synthesis) | phospho-heptosyl-heptosyl-kdo2-lipidA + ADP-L-glycero-D-manno-heptose → heptosyl-phospho-heptosyl-heptosyl-kdo2-lipidA + H+ + ADP | cytosol | - | ECSF_3467 | -
HEPK2: LPS heptose kinase II (LPS core synthesis) | ATP + heptosyl-phospho-heptosyl-heptosyl-kdo2-lipidA → ADP + phospho-heptosyl-phospho-heptosyl-heptosyl-kdo2-lipidA + H+ | cytosol | - | ECSF_3460 | -
MOAT3C: 3-deoxy-D-manno-octulosonic acid transferase III (LPS core biosynthesis) | CMP-3-deoxy-D-manno-octulosonate + phospho-heptosyl-phospho-heptosyl-heptosyl-kdo2-lipidA → CMP + H+ + kdo-phospho-heptosyl-phospho-heptosyl-heptosyl-kdo2-lipidA | cytosol | - | ECSF_3459 | -
RHAT1: Rhamnosyltransferase I (LPS core biosynthesis) | kdo-phospho-heptosyl-phospho-heptosyl-heptosyl-kdo2-lipidA + dTDP-L-rhamnose → inner core oligosaccharide lipid A (E coli) + dTDP + H+ | cytosol | - | ECSF_3464 | -
GLCTR1: Glucosyltransferase I (LPS core synthesis) | inner core oligosaccharide lipid A (E coli) + UDPglucose → UDP + glucosyl-inner core oligosaccharide lipid A + H+ | cytosol | - | ECSF_3466 | -
GALT1: Galactosyltransferase I (LPS core synthesis) | glucosyl-inner core oligosaccharide lipid A + UDPglucose → UDP + galactosyl-glucosyl-inner core oligosaccharide lipid A + H+ | cytosol | - | ECSF_3463 | -
GLCTR2: Glucosyltransferase II (LPS core synthesis) | galactosyl-glucosyl-inner core oligosaccharide lipid A + UDPglucose → glucosyl-galactosyl-glucosyl-inner core oligosaccharide lipid A + UDP + H+ | cytosol | - | ECSF_3462 | -
GLCTR3: Glucosyltransferase III (LPS core synthesis) | glucosyl-galactosyl-glucosyl-inner core oligosaccharide lipid A + UDPglucose → glucosyl-glucosyl-galactosyl-glucosyl-inner core oligosaccharide lipid A + UDP + H+ | cytosol | - | ECSF_3461 | -
HEPT4: Heptosyltransferase IV (LPS core synthesis) | glucosyl-glucosyl-galactosyl-glucosyl-inner core oligosaccharide lipid A + ADP-L-glycero-D-manno-heptose → core oligosaccharide lipid A + H+ + ADP | cytosol | 2.4.1.56 | ECSF_3458 | -
COLIPAabcpp: Core oligosaccharide lipid A transport via ABC system (periplasm) | H2O [cytosol] + ATP [cytosol] + core oligosaccharide lipid A [cytosol] → Phosphate [cytosol] + ADP [cytosol] + core oligosaccharide lipid A [periplasm] + H+ [cytosol] | several | - | ECSF_0835 | -
COLIPAabctex: Core oligosaccharide lipid A transport via ABC system (periplasm to extracellular) | H2O [cytosol] + ATP [cytosol] + core oligosaccharide lipid A [periplasm] → core oligosaccharide lipid A [extracellular] + Phosphate [cytosol] + ADP [cytosol] + H+ [cytosol] | several | - | ECSF_3032 and ECSF_3033 and ECSF_3031 and ECSF_4149 and ECSF_4150 | -
LIPAHT2ex: Core oligosaccharide lipid A:hexadecanoate transferase (n-C16:0) (extracellular membrane) | core oligosaccharide lipid A + Hexadecanoate (n-C16:0) + H+ → hepta-acylated core oligosaccharide lipid A (E. coli) + H2O | extracellular | - | ECSF_0562 | -
O16A4Lpp: O16 anitgen (x4) ligase (periplasm) | (O16 antigen)x4 undecaprenyl diphosphate + core oligosaccharide lipid A → (O16 antigen)x4 core oligosaccharide lipid A + Undecaprenyl diphosphate + H+ | periplasm | - | ECSF_3457 | -
O16A4COLIPAabctex: O16 antigen (x4) core oligosaccharide lipid A transport via ABC system (periplasm to extracellular) | (O16 antigen)x4 core oligosaccharide lipid A [periplasm] + ATP [cytosol] + H2O [cytosol] → (O16 antigen)x4 core oligosaccharide lipid A [extracellular] + Phosphate [cytosol] + H+ [cytosol] + ADP [cytosol] | several | - | ECSF_3032 and ECSF_3033 and ECSF_3031 and ECSF_4149 and ECSF_4150 | -
LIPAabcpp: Lipid A transport via ABC system (periplasm) | ATP [cytosol] + H2O [cytosol] + KDO(2)-lipid (A) [cytosol] → KDO(2)-lipid (A) [periplasm] + Phosphate [cytosol] + ADP [cytosol] + H+ [cytosol] | several | - | ECSF_0835 | -
LIPAabctex: Lipid A transport via ABC system (periplasm to extracellular) | H2O [cytosol] + KDO(2)-lipid (A) [periplasm] + ATP [cytosol] → ADP [cytosol] + Phosphate [cytosol] + H+ [cytosol] + KDO(2)-lipid (A) [extracellular] | several | - | ECSF_3032 and ECSF_3033 and ECSF_3031 and ECSF_4149 and ECSF_4150 | -
LIPAHTex: Lipid A:hexadecanoate transferase (n-C16:0) (extracellular membrane) | Hexadecanoate (n-C16:0) + H+ + KDO(2)-lipid (A) → H2O + hepta-acylated KDO(2)-lipid (A) | extracellular | - | ECSF_0562 | -
PETNT161pp: Phosphoethanolamine transferase (c-C16:1) | phosphatidylethanolamine (dihexadec-9enoyl, n-C16:1) + KDO(2)-lipid (A) → phosphoethanolamine KDO(2)-lipid (A) + 1,2-Diacyl-sn-glycerol (dihexadec-9-enoyl, n-C16:1) | periplasm | - | ECSF_3381 | -
ENLIPAabctex: Phosphoethanolamine lipid A transport via ABC system (periplasm to extracellular) | H2O [cytosol] + ATP [cytosol] + phosphoethanolamine KDO(2)-lipid (A) [periplasm] → phosphoethanolamine KDO(2)-lipid (A) [extracellular] + Phosphate [cytosol] + ADP [cytosol] + H+ [cytosol] | several | - | ECSF_3032 and ECSF_3033 and ECSF_3031 and ECSF_4149 and ECSF_4150 | -
PETNT181pp: Phosphoethanolamine transferase (c-C16:1) | phosphatidylethanolamine (dioctadec-11-enoyl, n-C18:1) + KDO(2)-lipid (A) → phosphoethanolamine KDO(2)-lipid (A) + 1,2-Diacyl-sn-glycerol (dioctadec-11-enoyl, n-C18:1) | periplasm | - | ECSF_3381 | -
EDTXS3: Endotoxin Synthesis (palmitoleoyl ACP) | cis-hexadec-9-enoyl-[acyl-carrier protein] (n-C16:1) + KDO(2)-lipid IV(A) → acyl carrier protein + KDO(2)-lipid IV(A) with palmitoleoyl | cytosol | - | ECSF_2248 | -
EDTXS4: Endotoxin Synthesis (myristoyl transferase) | Myristoyl-ACP (n-C14:0ACP) + KDO(2)-lipid IV(A) with palmitoleoyl → cold adapted KDO(2)-lipid (A) + acyl carrier protein | cytosol | - | ECSF_1713 | -
LIPACabcpp: Lipid (cold) A transport via ABC system (periplasm) | ATP [cytosol] + H2O [cytosol] + cold adapted KDO(2)-lipid (A) [cytosol] → Phosphate [cytosol] + cold adapted KDO(2)-lipid (A) [periplasm] + H+ [cytosol] + ADP [cytosol] | several | - | ECSF_0835 | -
CLIPAabctex: Cold lipid A transport via ABC system (periplasm to extracellular) | H2O [cytosol] + ATP [cytosol] + cold adapted KDO(2)-lipid (A) [periplasm] → cold adapted KDO(2)-lipid (A) [extracellular] + Phosphate [cytosol] + H+ [cytosol] + ADP [cytosol] | several | - | ECSF_3032 and ECSF_3033 and ECSF_3031 and ECSF_4149 and ECSF_4150 | -
O16AT: Rhamanosyl-N-acetylglucosamyl-undecaprenyl diphosphate O-acetyltransferase (LPS O16 antigen biosynthesis) | rhamanosyl-N-acetylglucosamyl-undecaprenyl diphosphate + Acetyl-CoA → CoA + O-acetyl-rhamanosyl-N-acetylglucosamyl-undecaprenyl diphosphate | cytosol | - | wbbJ | -
O16GLCT1: Glucosyltransferase I (LPS O16 antigen biosynthesis) | UDPglucose + O-acetyl-rhamanosyl-N-acetylglucosamyl-undecaprenyl diphosphate → glucosyl-O-acetyl-rhamanosyl-N-acetylglucosamyl-undecaprenyl diphosphate + H+ + UDP | cytosol | - | ECSF_1921 | -
O16GALFT: Galactofuranosyltransferase (LPS O16 antigen biosynthesis) | UDP-D-galacto-1,4-furanose + glucosyl-O-acetyl-rhamanosyl-N-acetylglucosamyl-undecaprenyl diphosphate → UDP + H+ + galactofuranosyl-glucosyl-O-acetyl-rhamanosyl-N-acetylglucosamyl-undecaprenyl diphosphate | cytosol | - | ECSF_1923 | -
O16GLCT2: Glucosyltransferase II (LPS O16 antigen biosynthesis) | galactofuranosyl-glucosyl-O-acetyl-rhamanosyl-N-acetylglucosamyl-undecaprenyl diphosphate + UDPglucose → O16 antigen undecaprenyl diphosphate + H+ + UDP | cytosol | - | - | -
O16AUNDtpp: O16 antigen (flippase, cytoplasm to periplasm) | O16 antigen undecaprenyl diphosphate [cytosol] → O16 antigen undecaprenyl diphosphate [periplasm] | several | - | ECSF_1926 | -
O16AP1pp: O16 antigen polymerase (periplasm) | 2 O16 antigen undecaprenyl diphosphate → H+ + Undecaprenyl diphosphate + (O16 antigen)x2 undecaprenyl diphosphate | periplasm | - | ECSF_1924 and ECSF_1917 | -
O16AP2pp: O16 antigen polymerase (periplasm) | (O16 antigen)x2 undecaprenyl diphosphate + O16 antigen undecaprenyl diphosphate → (O16 antigen)x3 undecaprenyl diphosphate + Undecaprenyl diphosphate + H+ | periplasm | - | ECSF_1924 and ECSF_1917 | -
O16AP3pp: O16 antigen polymerase (periplasm) | (O16 antigen)x3 undecaprenyl diphosphate + O16 antigen undecaprenyl diphosphate → H+ + Undecaprenyl diphosphate + (O16 antigen)x4 undecaprenyl diphosphate | periplasm | - | ECSF_1924 and ECSF_1917 | -
S7PI: Sedoheptulose 7-phosphate isomerase | Sedoheptulose 7-phosphate → D-Glycero-D-manno-heptose 7-phosphate | cytosol | 5.3.1.28 | ECSF_0229 | -
GMHEPK: D-glycero-D-manno-heptose 7-phosphate kinase | ATP + D-Glycero-D-manno-heptose 7-phosphate → H+ + D-Glycero-D-manno-heptose 1,7-bisphosphate + ADP | cytosol | - | ECSF_2896 | -
GMHEPPA: D-glycero-D-manno-heptose 1,7-bisphosphate phosphatase | H2O + D-Glycero-D-manno-heptose 1,7-bisphosphate → D-Glycero-D-manno-heptose 1-phosphate + Phosphate | cytosol | - | ECSF_0216 | -
GMHEPAT: D-glycero-D-manno-hepose 1-phosphate adenyltransferase | ATP + H+ + D-Glycero-D-manno-heptose 1-phosphate → Diphosphate + ADP-D-glycero-D-manno-heptose | cytosol | 2.7.7.70 | ECSF_2896 | -
AGMHE: ADP-D-glycero-D-manno-heptose epimerase | ADP-D-glycero-D-manno-heptose → ADP-L-glycero-D-manno-heptose | cytosol | 5.1.3.20 | ECSF_3454 | -
UDPGDC: UDP-glucuronate C-4'' decarboxylase | NAD+ + UDP-D-glucuronate → UDP-4-keto-pyranose + NADH + CO2 | cytosol | 1.1.1.305 | ECSF_2135 | -
UDPKAAT: UDP-4''-ketopentose:UDP-4-amino-4-deoxy-L-arabinose aminotransferase | UDP-4-keto-pyranose + L-Glutamate ⇌ 2-Oxoglutarate + uridine 5''-diphospho-{beta}-4-deoxy-4-amino-L-arabinose | cytosol | 2.6.1.87 | ECSF_2133 | -
ULA4NFT: UDP-L-Ara4N formyltransferase | 10-Formyltetrahydrofolate + uridine 5''-diphospho-{beta}-4-deoxy-4-amino-L-arabinose → uridine 5''-diphospho-{beta}-4-deoxy-4-formamido-L-arabinose + 5,6,7,8-Tetrahydrofolate + H+ | cytosol | 2.1.2.13 | ECSF_2135 | -